A KEGG organism pathway
Organism: Rubrivivax gelatinosus (Prokaryotes > Bacteria > Betaproteobacteria > Rubrivivax) (part 3 of 9)
Genes are placed on KEGG's reference pathway by orthology. The organism may not use every step.

Reaction sequence 21
3. L-Aspartate 4-semialdehyde <=> L-Homoserine. L-Homoserine + NAD+ <=> L-Aspartate 4-semialdehyde + NADH + H+ (R01773, EC 1.1.1.3). Catalysed by homoserine dehydrogenase: hom (RGE_32590). Alternatively: L-Homoserine + NADP+ <=> L-Aspartate 4-semialdehyde + NADPH + H+ (R01775, EC 1.1.1.3). Catalysed by homoserine dehydrogenase: hom.
4. L-Homoserine <=> O-Phospho-L-homoserine. ATP + L-Homoserine <=> ADP + O-Phospho-L-homoserine (R01771, EC 2.7.1.39). Catalysed by phosphoserine / homoserine phosphotransferase: thrH (RGE_32950); homoserine kinase type II: thrB (RGE_33890).
5. O-Phospho-L-homoserine <=> L-Threonine. O-Phospho-L-homoserine + H2O <=> L-Threonine + Orthophosphate (R01466, EC 4.2.3.1). Catalysed by threonine synthase: thrC (RGE_32580).

Reaction sequence 22 (genes listed for only part of it)
1. Geranylgeranyl diphosphate <=> Prephytoene diphosphate. 2 Geranylgeranyl diphosphate <=> Diphosphate + Prephytoene diphosphate (R02065, EC 2.5.1.32). Catalysed by 15-cis-phytoene synthase: RGE_27990, crtB (RGE_33570).
2. Prephytoene diphosphate <=> 15-cis-Phytoene. Prephytoene diphosphate <=> Diphosphate + 15-cis-Phytoene (R04218, EC 2.5.1.32). Catalysed by 15-cis-phytoene synthase: RGE_27990, crtB.
3. 15-cis-Phytoene <=> 15,9'-dicis-Phytofluene. Reaction R09653. No gene is listed for this step.
4. 15,9'-dicis-Phytofluene <=> 9,15,9'-tricis-zeta-Carotene. Reaction R09654. No gene is listed for this step.
5. 9,15,9'-tricis-zeta-Carotene <=> 9,9'-dicis-zeta-Carotene. Reaction R09655. No gene is listed for this step.
6. 9,9'-dicis-zeta-Carotene <=> 7,9,9'-tricis-Neurosporene. Reaction R09656. No gene is listed for this step.
7. 7,9,9'-tricis-Neurosporene <=> 7,9,7',9'-tetracis-Lycopene. Reaction R09658. No gene is listed for this step.
8. 7,9,7',9'-tetracis-Lycopene <=> Lycopene. Reaction R07512. No gene is listed for this step.
9. From the product of step 2: 15-cis-Phytoene <=> all-trans-Phytofluene. 15-cis-Phytoene + Acceptor <=> all-trans-Phytofluene + Reduced acceptor (R09692, EC 1.3.99.28, 1.3.99.29, 1.3.99.31). Catalysed by phytoene desaturase: crtI (RGE_33420).
10. all-trans-Phytofluene <=> all-trans-zeta-Carotene. all-trans-Phytofluene + Acceptor <=> all-trans-zeta-Carotene + Reduced acceptor (R04787, EC 1.3.99.28, 1.3.99.29, 1.3.99.31). Catalysed by phytoene desaturase: crtI.
11. all-trans-zeta-Carotene <=> all-trans-Neurosporene. all-trans-zeta-Carotene + Reduced acceptor + Oxygen <=> all-trans-Neurosporene + 2 H2O + Acceptor (R04798, EC 1.3.99.26, 1.3.99.28, 1.3.99.31). Catalysed by phytoene desaturase: crtI.
12. all-trans-Neurosporene <=> Lycopene. all-trans-Neurosporene + Reduced acceptor + Oxygen <=> Lycopene + Acceptor + 2 H2O (R04800, EC 1.3.99.26, 1.3.99.31). Catalysed by phytoene desaturase: crtI.

Reaction sequence 23
1. UDP <=> dUDP. Reaction R02018 (nrdJ, nrdA, nrdB), as in step 7 of reaction sequence 14.
2. dUDP <=> dUTP. Reaction R02331 (ndk), as in step 8 of reaction sequence 14.
3. dUTP <=> dUMP. dUTP + H2O <=> dUMP + Diphosphate (R02100, EC 3.6.1.23). Catalysed by dUTP diphosphatase: dut (RGE_34870).
4. dUMP <=> dTMP. dUMP + 5,10-Methylenetetrahydrofolate <=> Dihydrofolate + dTMP (R02101, EC 2.1.1.45). Catalysed by thymidylate synthase: thyA (RGE_14480), RGE_29970.
5. dTMP <=> dTDP. ATP + dTMP <=> ADP + dTDP (R02094, EC 2.7.4.9). Catalysed by dTMP kinase: tmk (RGE_26090).
6. dTDP <=> dTTP. ATP + dTDP <=> ADP + dTTP (R02093, EC 2.7.4.6). Catalysed by nucleoside-diphosphate kinase: ndk.

Reaction sequence 24 (genes listed for only part of it)
1. AMP <=> IMP. Reaction R00181. No gene is listed for this step.
2. IMP <=> Inosine. IMP + H2O <=> Inosine + Orthophosphate (R01126, EC 3.1.3.5). Catalysed by 5'-nucleotidase: RGE_07790, RGE_45750; 5'/3'-nucleotidase: surE (RGE_33360); 5'-nucleotidase / UDP-sugar diphosphatase: RGE_05350.
3. From the substrate of step 1: AMP <=> Adenosine. AMP + H2O <=> Adenosine + Orthophosphate (R00183, EC 3.1.3.5). Catalysed by 5'-nucleotidase: RGE_07790, RGE_45750; 5'/3'-nucleotidase: surE; 5'-nucleotidase / UDP-sugar diphosphatase: RGE_05350.
4. Adenosine <=> Inosine. Adenosine + H2O <=> Inosine + Ammonia (R01560, EC 3.5.4.4). Catalysed by adenosine deaminase: add (RGE_45520); purine-nucleoside/S-methyl-5'-thioadenosine phosphorylase / adenosine deaminase: RGE_23730.
5. Inosine <=> Hypoxanthine. Inosine + Orthophosphate <=> Hypoxanthine + alpha-D-Ribose 1-phosphate (R01863, EC 2.4.2.1). Catalysed by purine-nucleoside phosphorylase: punA (RGE_45580); purine-nucleoside/S-methyl-5'-thioadenosine phosphorylase / adenosine deaminase: RGE_23730.
6. Hypoxanthine <=> Xanthine. Hypoxanthine + NAD+ + H2O <=> Xanthine + NADH + H+ (R01768, EC 1.17.1.4). Catalysed by xanthine dehydrogenase small subunit: xdhA (RGE_39970); xanthine dehydrogenase large subunit: xdhB (RGE_39960).
7. Xanthine <=> Urate. Xanthine + NAD+ + H2O <=> Urate + NADH + H+ (R02103, EC 1.17.1.4). Catalysed by xanthine dehydrogenase small subunit: xdhA; xanthine dehydrogenase large subunit: xdhB.

Reaction sequence 25
1. Lycopene <=> 1-Hydroxy-1,2-dihydrolycopene. Lycopene + H2O <=> 1-Hydroxy-1,2-dihydrolycopene (R07519, EC 4.2.1.131). Catalysed by carotenoid 1,2-hydratase: crtC (RGE_33580).
2. 1-Hydroxy-1,2-dihydrolycopene <=> 3,4-Dehydrorhodopin. 1-Hydroxy-1,2-dihydrolycopene + Acceptor <=> 3,4-Dehydrorhodopin + Reduced acceptor (R07520, EC 1.3.99.27). Catalysed by 1-hydroxycarotenoid 3,4-desaturase: crtD (RGE_33590).
3. 3,4-Dehydrorhodopin <=> Anhydrorhodovibrin. 3,4-Dehydrorhodopin + S-Adenosyl-L-methionine <=> Anhydrorhodovibrin + S-Adenosyl-L-homocysteine (R07521, EC 2.1.1.210). Catalysed by demethylspheroidene O-methyltransferase: crtF (RGE_33720).
4. Anhydrorhodovibrin <=> Rhodovibrin. Anhydrorhodovibrin + H2O <=> Rhodovibrin (R07522, EC 4.2.1.131). Catalysed by carotenoid 1,2-hydratase: crtC.
5. Rhodovibrin <=> Hydroxyspirilloxanthin (R07523, EC 1.3.99.27). Catalysed by 1-hydroxycarotenoid 3,4-desaturase: crtD.
6. Hydroxyspirilloxanthin <=> Spirilloxanthin. Hydroxyspirilloxanthin + S-Adenosyl-L-methionine <=> Spirilloxanthin + S-Adenosyl-L-homocysteine (R07524, EC 2.1.1.210). Catalysed by demethylspheroidene O-methyltransferase: crtF.

Reaction sequence 26
1. IMP <=> Xanthosine 5'-phosphate. IMP + NAD+ + H2O <=> Xanthosine 5'-phosphate + NADH + H+ (R01130, EC 1.1.1.205). Catalysed by IMP dehydrogenase: guaB (RGE_30970).
2. Xanthosine 5'-phosphate <=> GMP. ATP + Xanthosine 5'-phosphate + Ammonia <=> AMP + Diphosphate + GMP (R01230, EC 6.3.5.2). Catalysed by GMP synthase (glutamine-hydrolysing): RGE_26180, guaA (RGE_30950). Alternatively: ATP + Xanthosine 5'-phosphate + L-Glutamine + H2O <=> AMP + Diphosphate + GMP + L-Glutamate (R01231, EC 6.3.5.2). Catalysed by GMP synthase (glutamine-hydrolysing): RGE_26180, guaA.
3. GMP <=> GDP. ATP + GMP <=> ADP + GDP (R00332, EC 2.7.4.8). Catalysed by guanylate kinase: gmk (RGE_35660).
4. GDP <=> GTP. ATP + GDP <=> ADP + GTP (R00330, EC 2.7.4.6). Catalysed by nucleoside-diphosphate kinase: ndk.

Reaction sequence 27
1. UMP <=> UDP. ATP + UMP <=> ADP + UDP (R00158, EC 2.7.4.22). Catalysed by uridylate kinase: pyrH (RGE_27370).
2. UDP <=> UTP. ATP + UDP <=> ADP + UTP (R00156, EC 2.7.4.6). Catalysed by nucleoside-diphosphate kinase: ndk.
3. UTP <=> CTP. ATP + UTP + Ammonia <=> ADP + Orthophosphate + CTP (R00571, EC 6.3.4.2). Catalysed by CTP synthase: pyrG (RGE_15020). Alternatively: ATP + UTP + L-Glutamine + H2O <=> ADP + Orthophosphate + CTP + L-Glutamate (R00573, EC 6.3.4.2). Catalysed by CTP synthase: pyrG.
4. CTP <=> CDP. ATP + CDP <=> ADP + CTP (R00570, EC 2.7.4.6). Catalysed by nucleoside-diphosphate kinase: ndk.

Reaction sequence 28
1. L-Histidine <=> Urocanate. L-Histidine <=> Urocanate + Ammonia (R01168, EC 4.3.1.3). Catalysed by histidine ammonia-lyase: hutH (RGE_38090).
2. Urocanate <=> 4-Imidazolone-5-propanoate. 4-Imidazolone-5-propanoate <=> Urocanate + H2O (R02914, EC 4.2.1.49). Catalysed by urocanate hydratase: hutU (RGE_38100).
3. 4-Imidazolone-5-propanoate <=> N-Formimino-L-glutamate. 4-Imidazolone-5-propanoate + H2O <=> N-Formimino-L-glutamate (R02288, EC 3.5.2.7). Catalysed by imidazolonepropionase: hutI (RGE_38130).
4. N-Formimino-L-glutamate <=> N-Formyl-L-glutamate. N-Formimino-L-glutamate + H2O <=> N-Formyl-L-glutamate + Ammonia (R02286, EC 3.5.3.13). Catalysed by formimidoylglutamate deiminase: hutF (RGE_38150).
5. N-Formyl-L-glutamate <=> L-Glutamate. N-Formyl-L-glutamate + H2O <=> Formate + L-Glutamate (R00525, EC 3.5.1.68). Catalysed by N-formylglutamate deformylase: hutG (RGE_38140).

Reaction sequence 29
1. L-Aspartate <=> Iminoaspartate. L-Aspartate + Oxygen <=> Iminoaspartate + Hydrogen peroxide (R00481, EC 1.4.3.16). Catalysed by L-aspartate oxidase: nadB (RGE_32460).
2. Iminoaspartate <=> Quinolinate. Quinolinate + 2 H2O + Orthophosphate <=> Iminoaspartate + Glycerone phosphate (R04292, EC 2.5.1.72). Catalysed by quinolinate synthase: nadA (RGE_32420).
3. Quinolinate <=> Nicotinate D-ribonucleotide. Nicotinate D-ribonucleotide + Diphosphate + CO2 <=> Quinolinate + 5-Phospho-alpha-D-ribose 1-diphosphate (R03348, EC 2.4.2.19). Catalysed by nicotinate-nucleotide pyrophosphorylase (carboxylating): nadC (RGE_32430).
4. Nicotinate D-ribonucleotide <=> Deamino-NAD+. ATP + Nicotinate D-ribonucleotide <=> Diphosphate + Deamino-NAD+ (R03005, EC 2.7.7.18). Catalysed by nicotinate-nucleotide adenylyltransferase: nadD (RGE_38510).
5. Deamino-NAD+ <=> NAD+. ATP + Deamino-NAD+ + L-Glutamine + H2O <=> AMP + Diphosphate + NAD+ + L-Glutamate (R00257, EC 6.3.5.1). Catalysed by NAD+ synthase (glutamine-hydrolysing): nadE (RGE_28150).

Reaction sequence 30
1. Pantothenate <=> D-4'-Phosphopantothenate. ATP + Pantothenate <=> ADP + D-4'-Phosphopantothenate (R03018, EC 2.7.1.33). Catalysed by type III pantothenate kinase: coaX (RGE_43750).
2. D-4'-Phosphopantothenate <=> (R)-4'-Phosphopantothenoyl-L-cysteine. CTP + D-4'-Phosphopantothenate + L-Cysteine <=> CMP + Diphosphate + (R)-4'-Phosphopantothenoyl-L-cysteine (R04231, EC 6.3.2.5). Catalysed by phosphopantothenoylcysteine decarboxylase / phosphopantothenate---cysteine ligase: coaBC (RGE_34880).
3. (R)-4'-Phosphopantothenoyl-L-cysteine <=> Pantetheine 4'-phosphate. (R)-4'-Phosphopantothenoyl-L-cysteine <=> Pantetheine 4'-phosphate + CO2 (R03269, EC 4.1.1.36). Catalysed by phosphopantothenoylcysteine decarboxylase / phosphopantothenate---cysteine ligase: coaBC.
4. Pantetheine 4'-phosphate <=> Dephospho-CoA. ATP + Pantetheine 4'-phosphate <=> Diphosphate + Dephospho-CoA (R03035, EC 2.7.7.3). Catalysed by pantetheine-phosphate adenylyltransferase: kdtB (RGE_08660).
5. Dephospho-CoA <=> CoA. ATP + Dephospho-CoA <=> ADP + CoA (R00130, EC 2.7.1.24). Catalysed by dephospho-CoA kinase: coaE (RGE_42640).

Reaction sequence 31
1. GTP <=> (8S)-3',8-Cyclo-7,8-dihydroguanosine 5'-triphosphate. GTP + S-Adenosyl-L-methionine + Reduced acceptor <=> (8S)-3',8-Cyclo-7,8-dihydroguanosine 5'-triphosphate + 5'-Deoxyadenosine + L-Methionine + Acceptor (R09394, EC 4.1.99.22). Catalysed by GTP 3',8-cyclase: moaA (RGE_32680).
2. (8S)-3',8-Cyclo-7,8-dihydroguanosine 5'-triphosphate <=> Precursor Z. (8S)-3',8-Cyclo-7,8-dihydroguanosine 5'-triphosphate + H2O <=> Precursor Z + Diphosphate (R11372, EC 4.6.1.17). Catalysed by cyclic pyranopterin monophosphate synthase: moaC (RGE_46440).
3. Precursor Z <=> Molybdopterin. Precursor Z + 2 Thiocarboxy-[sulfur-carrier protein] <=> Molybdopterin + 2 Sulfur-carrier protein (R09395, EC 2.8.1.12). Catalysed by molybdopterin synthase catalytic subunit: moaE (RGE_32550).
4. Molybdopterin <=> Adenylated molybdopterin. ATP + Molybdopterin <=> Diphosphate + Adenylated molybdopterin (R09726, EC 2.7.7.75). Catalysed by molybdopterin adenylyltransferase: mogA (RGE_15200).
5. Adenylated molybdopterin <=> Molybdoenzyme molybdenum cofactor. Adenylated molybdopterin + Molybdate <=> Molybdoenzyme molybdenum cofactor + AMP + H2O (R09735, EC 2.10.1.1). Catalysed by molybdopterin molybdotransferase: moeA (RGE_32570), moeA (RGE_32700).

Reaction sequence 32
1. D-Fructose 6-phosphate <=> D-Mannose 6-phosphate. D-Mannose 6-phosphate <=> D-Fructose 6-phosphate (R00772, EC 5.3.1.8). Catalysed by mannose-1-phosphate guanylyltransferase / mannose-6-phosphate isomerase: RGE_10860, RGE_41450.
2. D-Mannose 6-phosphate <=> D-Mannose 1-phosphate (R01818, EC 5.4.2.8). Catalysed by phosphomannomutase: algC (RGE_35090).
3. D-Mannose 1-phosphate <=> GDP-mannose. GTP + D-Mannose 1-phosphate <=> Diphosphate + GDP-mannose (R00885, EC 2.7.7.13). Catalysed by mannose-1-phosphate guanylyltransferase / mannose-6-phosphate isomerase: RGE_10860, RGE_41450.
4. GDP-mannose <=> GDP-4-dehydro-6-deoxy-D-mannose. GDP-mannose <=> GDP-4-dehydro-6-deoxy-D-mannose + H2O (R00888, EC 4.2.1.47). Catalysed by GDPmannose 4,6-dehydratase: gmd (RGE_41260), gmd (RGE_41600).
5. GDP-4-dehydro-6-deoxy-D-mannose <=> GDP-4-amino-4,6-dideoxy-alpha-D-mannose. GDP-4-amino-4,6-dideoxy-alpha-D-mannose + 2-Oxoglutarate <=> GDP-4-dehydro-6-deoxy-D-mannose + L-Glutamate (R10460, EC 2.6.1.102). Catalysed by perosamine synthetase: per (RGE_41280).

Reaction sequence 33
1. IMP <=> N6-(1,2-Dicarboxyethyl)-AMP. GTP + IMP + L-Aspartate <=> GDP + Orthophosphate + N6-(1,2-Dicarboxyethyl)-AMP (R01135, EC 6.3.4.4). Catalysed by adenylosuccinate synthase: purA (RGE_27450).
2. N6-(1,2-Dicarboxyethyl)-AMP <=> AMP. N6-(1,2-Dicarboxyethyl)-AMP <=> Fumarate + AMP (R01083, EC 4.3.2.2). Catalysed by adenylosuccinate lyase: purB.
3. AMP <=> ADP. ATP + AMP <=> 2 ADP (R00127, EC 2.7.4.3). Catalysed by adenylate kinase: adk (RGE_32030).
4. ADP <=> ATP. ATP + NDP <=> ADP + Nucleoside triphosphate (R00331, EC 2.7.4.6). Catalysed by nucleoside-diphosphate kinase: ndk.

Reaction sequence 34
1. D-Ribulose 5-phosphate <=> D-Arabinose 5-phosphate. D-Arabinose 5-phosphate <=> D-Ribulose 5-phosphate (R01530, EC 5.3.1.13). Catalysed by arabinose-5-phosphate isomerase: RGE_46980.
2. D-Arabinose 5-phosphate <=> 3-Deoxy-D-manno-octulosonate 8-phosphate. 3-Deoxy-D-manno-octulosonate 8-phosphate + Orthophosphate <=> Phosphoenolpyruvate + D-Arabinose 5-phosphate + H2O (R03254, EC 2.5.1.55). Catalysed by 2-dehydro-3-deoxyphosphooctonate aldolase (KDO 8-P synthase): kdsA (RGE_15010).
3. 3-Deoxy-D-manno-octulosonate 8-phosphate <=> 3-Deoxy-D-manno-octulosonate. 3-Deoxy-D-manno-octulosonate 8-phosphate + H2O <=> 3-Deoxy-D-manno-octulosonate + Orthophosphate (R03350, EC 3.1.3.45). Catalysed by 3-deoxy-D-manno-octulosonate 8-phosphate phosphatase (KDO 8-P phosphatase): kdsC (RGE_46970).
4. 3-Deoxy-D-manno-octulosonate <=> CMP-3-deoxy-D-manno-octulosonate. CTP + 3-Deoxy-D-manno-octulosonate <=> Diphosphate + CMP-3-deoxy-D-manno-octulosonate (R03351, EC 2.7.7.38). Catalysed by 3-deoxy-manno-octulosonate cytidylyltransferase (CMP-KDO synthetase): kdsB (RGE_32020).

Reaction sequence 35
1. Tetrahydrofolate <=> 5,10-Methylenetetrahydrofolate. 5,10-Methylenetetrahydrofolate + Glycine + H2O <=> Tetrahydrofolate + L-Serine (R00945, EC 2.1.2.1). Catalysed by glycine hydroxymethyltransferase: RGE_02450, glyA (RGE_38960).
2. 5,10-Methylenetetrahydrofolate <=> 5,10-Methenyltetrahydrofolate. 5,10-Methylenetetrahydrofolate + NADP+ <=> 5,10-Methenyltetrahydrofolate + NADPH (R01220, EC 1.5.1.5). Catalysed by methylenetetrahydrofolate dehydrogenase (NADP+) / methenyltetrahydrofolate cyclohydrolase: folD (RGE_23620).
3. 5,10-Methenyltetrahydrofolate <=> 10-Formyltetrahydrofolate. 5,10-Methenyltetrahydrofolate + H2O <=> 10-Formyltetrahydrofolate + H+ (R01655, EC 3.5.4.9). Catalysed by methylenetetrahydrofolate dehydrogenase (NADP+) / methenyltetrahydrofolate cyclohydrolase: folD.
4. 10-Formyltetrahydrofolate <=> Tetrahydrofolate. Tetrahydrofolate + Formate + ATP <=> ADP + Orthophosphate + 10-Formyltetrahydrofolate (R00943, EC 6.3.4.3). Catalysed by formate--tetrahydrofolate ligase: fhs (RGE_29000).

Reaction sequence 36
1. Glycine + Lipoylprotein <=> [Protein]-S8-aminomethyldihydrolipoyllysine + CO2 (R03425, EC 1.4.4.2). Catalysed by glycine cleavage system P protein (glycine dehydrogenase): gcvP (RGE_15940).
2. [Protein]-S8-aminomethyldihydrolipoyllysine + Tetrahydrofolate <=> Dihydrolipoylprotein + 5,10-Methylenetetrahydrofolate + Ammonia (R04125, EC 2.1.2.10). Catalysed by glycine cleavage system T protein (aminomethyltransferase): gcvT (RGE_15960).
3. Dihydrolipoylprotein <=> Lipoylprotein. Dihydrolipoylprotein + NAD+ <=> Lipoylprotein + NADH + H+ (R03815, EC 1.8.1.4). Catalysed by dihydrolipoyl dehydrogenase: lpdA, odhL.
4. From the substrate of step 2: Glycine + Tetrahydrofolate <=> Ammonia + 5,10-Methylenetetrahydrofolate. Glycine + Tetrahydrofolate + NAD+ <=> 5,10-Methylenetetrahydrofolate + Ammonia + CO2 + NADH + H+ (R01221, EC 1.4.1.27). Catalysed by glycine cleavage system P protein (glycine dehydrogenase): gcvP; dihydrolipoyl dehydrogenase: lpdA, odhL; glycine cleavage system T protein (aminomethyltransferase): gcvT; glycine cleavage system H protein: gcvH (RGE_15950).

Reaction sequence 37
1. 3-Methyl-2-oxobutanoic acid + Acetyl-CoA <=> alpha-Isopropylmalate. alpha-Isopropylmalate + CoA <=> Acetyl-CoA + 3-Methyl-2-oxobutanoic acid + H2O (R01213, EC 2.3.3.13). Catalysed by 2-isopropylmalate synthase: leuA (RGE_09780), leuA (RGE_28030).
2. alpha-Isopropylmalate => (2R,3S)-3-Isopropylmalate. alpha-Isopropylmalate <=> 2-Isopropylmaleate + H2O (R03968, EC 4.2.1.33). Catalysed by 3-isopropylmalate/(R)-2-methylmalate dehydratase large subunit: leuC (RGE_12460); 3-isopropylmalate/(R)-2-methylmalate dehydratase small subunit: leuD (RGE_12480). Then: (2R,3S)-3-Isopropylmalate <=> 2-Isopropylmaleate + H2O (R04001, EC 4.2.1.33). Catalysed by 3-isopropylmalate/(R)-2-methylmalate dehydratase large subunit: leuC; 3-isopropylmalate/(R)-2-methylmalate dehydratase small subunit: leuD.
3. (2R,3S)-3-Isopropylmalate <=> 4-Methyl-2-oxopentanoate. (2R,3S)-3-Isopropylmalate + NAD+ <=> (2S)-2-Isopropyl-3-oxosuccinate + NADH + H+ (R04426, EC 1.1.1.85). Catalysed by 3-isopropylmalate dehydrogenase: leuB (RGE_12490). Then: 4-Methyl-2-oxopentanoate + CO2 <=> (2S)-2-Isopropyl-3-oxosuccinate (R01652). Non-enzymatic.

Reaction sequence 38 (genes listed for only part of it)
1. Acetyl-CoA <=> Malonyl-CoA. ATP + Acetyl-CoA + HCO3- <=> ADP + Orthophosphate + Malonyl-CoA (R00742, EC 6.4.1.2). Catalysed by acetyl-CoA carboxylase, biotin carboxylase subunit: accC (RGE_42260); acetyl-CoA carboxylase carboxyl transferase subunit alpha: accA (RGE_31620); acetyl-CoA carboxylase carboxyl transferase subunit beta: accD (RGE_12560); acetyl-CoA carboxylase biotin carboxyl carrier protein: accB (RGE_42250).
2. Malonyl-CoA <=> Malonyl-[acyl-carrier protein]. Malonyl-CoA + Acyl-carrier protein <=> CoA + Malonyl-[acyl-carrier protein] (R01626, EC 2.3.1.39). Catalysed by [acyl-carrier-protein] S-malonyltransferase: fabD (RGE_41120).
3. From the substrate of step 1: Acetyl-CoA <=> Acetyl-[acyl-carrier protein]. Reaction R01624. No gene is listed for this step.
4. Acetyl-[acyl-carrier protein] + Malonyl-[acyl-carrier protein] <=> Acetoacetyl-[acp]. Reaction R04355 (RGE_17260, fabF), as in step 1 of reaction sequence 1.
* Alternative to steps 3-4: Acetyl-CoA + Malonyl-[acyl-carrier protein] <=> Acetoacetyl-[acp]. Acetyl-CoA + Malonyl-[acyl-carrier protein] <=> Acetoacetyl-[acp] + CoA + CO2 (R10707, EC 2.3.1.180). Catalysed by 3-oxoacyl-[acyl-carrier-protein] synthase III: fabH (RGE_41130).

Reaction sequence 39
1. Pyruvate + Thiamin diphosphate => 2-(alpha-Hydroxyethyl)thiamine diphosphate. Pyruvate + Thiamin diphosphate <=> 2-(alpha-Hydroxyethyl)thiamine diphosphate + CO2 (R00014, EC 1.2.4.1, 2.2.1.6). Catalysed by pyruvate dehydrogenase E1 component: aceE (RGE_18330), aceE (RGE_23650); acetolactate synthase I/II/III large subunit: ilvI, RGE_32390, RGE_37010; acetolactate synthase I/III small subunit: ilvH.
2. 2-(alpha-Hydroxyethyl)thiamine diphosphate + Enzyme N6-(lipoyl)lysine <=> [Dihydrolipoyllysine-residue acetyltransferase] S-acetyldihydrolipoyllysine + Thiamin diphosphate (R03270, EC 1.2.4.1). Catalysed by pyruvate dehydrogenase E1 component: aceE.
3. [Dihydrolipoyllysine-residue acetyltransferase] S-acetyldihydrolipoyllysine => Acetyl-CoA + Enzyme N6-(dihydrolipoyl)lysine. Acetyl-CoA + Enzyme N6-(dihydrolipoyl)lysine <=> CoA + [Dihydrolipoyllysine-residue acetyltransferase] S-acetyldihydrolipoyllysine (R02569, EC 2.3.1.12). Catalysed by pyruvate dehydrogenase E2 component (dihydrolipoyllysine-residue acetyltransferase): aceF (RGE_23660).
* Alternative to steps 1-3: Pyruvate <=> Acetyl-CoA. Pyruvate + CoA + NAD+ <=> Acetyl-CoA + CO2 + NADH + H+ (R00209, EC 1.2.1.104). Catalysed by pyruvate dehydrogenase E1 component: aceE; dihydrolipoyl dehydrogenase: lpdA, odhL; pyruvate dehydrogenase E2 component (dihydrolipoyllysine-residue acetyltransferase): aceF. Alternatively: 2 Reduced ferredoxin + Acetyl-CoA + CO2 + 2 H+ <=> 2 Oxidized ferredoxin + Pyruvate + CoA (R01196, EC 1.2.7.1). Catalysed by pyruvate ferredoxin oxidoreductase alpha subunit: porA (RGE_28660); pyruvate ferredoxin oxidoreductase beta subunit: porB (RGE_28670); pyruvate ferredoxin oxidoreductase gamma subunit: porC (RGE_28650); pyruvate-ferredoxin/flavodoxin oxidoreductase: RGE_20970. Alternatively: Pyruvate + CoA + Oxidized flavodoxin <=> Acetyl-CoA + CO2 + Reduced flavodoxin (R10866, EC 1.2.8.1). Catalysed by pyruvate-ferredoxin/flavodoxin oxidoreductase: RGE_20970.
4. Enzyme N6-(dihydrolipoyl)lysine <=> Enzyme N6-(lipoyl)lysine. Reaction R07618 (lpdA, odhL), as in step 6 of reaction sequence 5.

Reaction sequence 40
1. D-Glucose 1-phosphate <=> dTDP-glucose. dTTP + D-Glucose 1-phosphate <=> Diphosphate + dTDP-glucose (R02328, EC 2.7.7.24). Catalysed by glucose-1-phosphate thymidylyltransferase: rmlA (RGE_41420).
2. dTDP-glucose <=> dTDP-4-oxo-6-deoxy-D-glucose. dTDP-glucose <=> dTDP-4-oxo-6-deoxy-D-glucose + H2O (R06513, EC 4.2.1.46). Catalysed by dTDP-glucose 4,6-dehydratase: rlmB (RGE_41440).
3. dTDP-4-oxo-6-deoxy-D-glucose <=> dTDP-4-dehydro-beta-L-rhamnose (R06514, EC 5.1.3.13). Catalysed by dTDP-4-dehydrorhamnose 3,5-epimerase: rmlC (RGE_41410).
4. dTDP-4-dehydro-beta-L-rhamnose <=> dTDP-L-rhamnose. dTDP-L-rhamnose + NADP+ <=> dTDP-4-dehydro-beta-L-rhamnose + NADPH + H+ (R02777, EC 1.1.1.133). Catalysed by dTDP-4-dehydrorhamnose reductase: rmlD (RGE_41430).

Reaction sequence 41 (genes listed for only part of it)
1. D-Glucose 1-phosphate <=> UDP-glucose. UTP + D-Glucose 1-phosphate <=> Diphosphate + UDP-glucose (R00289, EC 2.7.7.9). Catalysed by UTP--glucose-1-phosphate uridylyltransferase: galU (RGE_33980).
2. UDP-glucose <=> Amylose. Reaction R00292. No gene is listed for this step.
3. From the substrate of step 1: D-Glucose 1-phosphate <=> ADP-glucose. ATP + D-Glucose 1-phosphate <=> Diphosphate + ADP-glucose (R00948, EC 2.7.7.27). Catalysed by glucose-1-phosphate adenylyltransferase: glgC (RGE_29070).
4. ADP-glucose <=> Amylose. ADP-glucose + Amylose <=> ADP + Amylose (R02421, EC 2.4.1.21). Catalysed by starch synthase: glgA (RGE_29060).
5. Amylose <=> Starch (R02110, EC 2.4.1.18). Catalysed by 1,4-alpha-glucan branching enzyme: glgB (RGE_19040), glgB (RGE_29090).

Reaction sequence 42
1. Octanoyl-[acp] <=> [Lipoyl-carrier protein E2]-N6-octanoyl-L-lysine. Octanoyl-[acp] + Lipoyl-carrier protein E2 <=> [Lipoyl-carrier protein E2]-N6-octanoyl-L-lysine + Acyl-carrier protein (R12427, EC 2.3.1.181). Catalysed by lipoyl(octanoyl) transferase: lipB (RGE_44070).
2. [Lipoyl-carrier protein E2]-N6-octanoyl-L-lysine <=> Enzyme N6-(dihydrolipoyl)lysine. [Lipoyl-carrier protein E2]-N6-octanoyl-L-lysine + [Fe-S] cluster scaffold protein carrying a [4Fe-4S]2+ cluster + 2 S-Adenosyl-L-methionine + 2 Reduced [2Fe-2S] ferredoxin + 8 H+ <=> Enzyme N6-(dihydrolipoyl)lysine + [Fe-S] cluster scaffold protein + 2 Hydrogen sulfide + 4 Fe2+ + 2 L-Methionine + 2 5'-Deoxyadenosine + 2 Oxidized [2Fe-2S] ferredoxin (R12423, EC 2.8.1.8). Catalysed by lipoyl synthase: lipA (RGE_44060).
3. From the substrate of step 1: Octanoyl-[acp] <=> [Glycine cleavage system H]-N6-octanoyl-L-lysine. Octanoyl-[acp] + Glycine cleavage system H <=> [Glycine cleavage system H]-N6-octanoyl-L-lysine + Acyl-carrier protein (R12428, EC 2.3.1.181). Catalysed by lipoyl(octanoyl) transferase: lipB.
4. [Glycine cleavage system H]-N6-octanoyl-L-lysine <=> Dihydrolipoylprotein. [Glycine cleavage system H]-N6-octanoyl-L-lysine + [Fe-S] cluster scaffold protein carrying a [4Fe-4S]2+ cluster + 2 S-Adenosyl-L-methionine + 2 Reduced [2Fe-2S] ferredoxin + 8 H+ <=> Dihydrolipoylprotein + [Fe-S] cluster scaffold protein + 2 Hydrogen sulfide + 4 Fe2+ + 2 L-Methionine + 2 5'-Deoxyadenosine + 2 Oxidized [2Fe-2S] ferredoxin (R12424, EC 2.8.1.8). Catalysed by lipoyl synthase: lipA.

Reaction sequence 43
1. GMP <=> Guanosine. GMP + H2O <=> Guanosine + Orthophosphate (R01227, EC 3.1.3.5). Catalysed by 5'-nucleotidase: RGE_07790, RGE_45750; 5'/3'-nucleotidase: surE; 5'-nucleotidase / UDP-sugar diphosphatase: RGE_05350.
2. Guanosine <=> Guanine. Guanosine + Orthophosphate <=> Guanine + alpha-D-Ribose 1-phosphate (R02147, EC 2.4.2.1). Catalysed by purine-nucleoside phosphorylase: punA; purine-nucleoside/S-methyl-5'-thioadenosine phosphorylase / adenosine deaminase: RGE_23730.
3. Guanine <=> Xanthine. Guanine + H2O <=> Xanthine + Ammonia (R01676, EC 3.5.4.3). Catalysed by guanine deaminase: guaD (RGE_39980).
4. Xanthine <=> Urate. Reaction R02103 (xdhA, xdhB), as in step 7 of reaction sequence 24.

Reaction sequence 44
1. 5-(2-Hydroxyethyl)-4-methylthiazole <=> 4-Methyl-5-(2-phosphooxyethyl)thiazole. ATP + 5-(2-Hydroxyethyl)-4-methylthiazole <=> ADP + 4-Methyl-5-(2-phosphooxyethyl)thiazole (R04448, EC 2.7.1.50). Catalysed by hydroxyethylthiazole kinase: thiM (RGE_41700).
2. New starting compound: 4-Amino-5-hydroxymethyl-2-methylpyrimidine <=> 4-Amino-2-methyl-5-(phosphooxymethyl)pyrimidine. ATP + 4-Amino-5-hydroxymethyl-2-methylpyrimidine <=> ADP + 4-Amino-2-methyl-5-(phosphooxymethyl)pyrimidine (R03471, EC 2.7.1.49). Catalysed by hydroxymethylpyrimidine/phosphomethylpyrimidine kinase: thiD (RGE_41680), RGE_42130.
3. 4-Amino-2-methyl-5-(phosphooxymethyl)pyrimidine <=> 4-Amino-5-hydroxymethyl-2-methylpyrimidine diphosphate. ATP + 4-Amino-2-methyl-5-(phosphooxymethyl)pyrimidine <=> ADP + 4-Amino-5-hydroxymethyl-2-methylpyrimidine diphosphate (R04509, EC 2.7.4.7). Catalysed by hydroxymethylpyrimidine/phosphomethylpyrimidine kinase: thiD, RGE_42130.
4. 4-Amino-5-hydroxymethyl-2-methylpyrimidine diphosphate + 4-Methyl-5-(2-phosphooxyethyl)thiazole <=> Thiamin monophosphate. 4-Amino-5-hydroxymethyl-2-methylpyrimidine diphosphate + 4-Methyl-5-(2-phosphooxyethyl)thiazole <=> Diphosphate + Thiamin monophosphate (R03223, EC 2.5.1.3). Catalysed by thiamine-phosphate pyrophosphorylase: thiE (RGE_41690).

Reaction sequence 45
1. 3-Phospho-D-glycerate <=> 3-Phosphonooxypyruvate. 3-Phospho-D-glycerate + NAD+ <=> 3-Phosphonooxypyruvate + NADH + H+ (R01513, EC 1.1.1.95). Catalysed by D-3-phosphoglycerate dehydrogenase / 2-oxoglutarate reductase: RGE_32770.
2. 3-Phosphonooxypyruvate <=> O-Phospho-L-serine. O-Phospho-L-serine + 2-Oxoglutarate <=> 3-Phosphonooxypyruvate + L-Glutamate (R04173, EC 2.6.1.52). Catalysed by phosphoserine aminotransferase: serC (RGE_11820).
3. O-Phospho-L-serine <=> L-Serine. O-Phospho-L-serine + H2O <=> L-Serine + Orthophosphate (R00582, EC 3.1.3.3). Catalysed by phosphoserine phosphatase: serB (RGE_26930); phosphoserine / homoserine phosphotransferase: thrH.

Reaction sequence 46
1. Chorismate <=> Prephenate (R01715, EC 5.4.99.5). Catalysed by chorismate mutase / prephenate dehydratase: pheA (RGE_13900).
2. Prephenate <=> Phenylpyruvate. Prephenate <=> Phenylpyruvate + H2O + CO2 (R01373, EC 4.2.1.51). Catalysed by chorismate mutase / prephenate dehydratase: pheA.
3. Phenylpyruvate <=> L-Phenylalanine. L-Phenylalanine + 2-Oxoglutarate <=> Phenylpyruvate + L-Glutamate (R00694, EC 2.6.1.1, 2.6.1.57, 2.6.1.9). Catalysed by aspartate aminotransferase: RGE_30830; histidinol-phosphate aminotransferase: hisC, RGE_28890; aromatic-amino-acid transaminase: tyrB (RGE_01740), RGE_15380.

Reaction sequence 47
1. Chorismate <=> Prephenate. Reaction R01715 (pheA), as in step 1 of reaction sequence 46.
2. Prephenate <=> 3-(4-Hydroxyphenyl)pyruvate. Prephenate + NAD+ <=> 3-(4-Hydroxyphenyl)pyruvate + CO2 + NADH + H+ (R01728, EC 1.3.1.12). Catalysed by prephenate dehydrogenase: tyrA (RGE_13890).
3. 3-(4-Hydroxyphenyl)pyruvate <=> L-Tyrosine. L-Tyrosine + 2-Oxoglutarate <=> 3-(4-Hydroxyphenyl)pyruvate + L-Glutamate (R00734, EC 2.6.1.1, 2.6.1.57, 2.6.1.9). Catalysed by aspartate aminotransferase: RGE_30830; histidinol-phosphate aminotransferase: hisC, RGE_28890; aromatic-amino-acid transaminase: tyrB, RGE_15380.

Reaction sequence 48
1. L-Glutamate <=> L-Glutamyl 5-phosphate. ATP + L-Glutamate <=> ADP + L-Glutamyl 5-phosphate (R00239, EC 2.7.2.11). Catalysed by glutamate 5-kinase: proB (RGE_42520).

The pathway described above: Metabolic pathways - Rubrivivax gelatinosus
KEGG pathway rge01100
